AGORA2 Helicobacter pylori Hp H 6: O-glycan degradation
Organism: Helicobacter pylori Hp H 6
4 reactions and 1 gene.
Reactions are grouped by the subsystem they have in other AGORA2 strains.

- CMP-N-acetyl-beta-neuraminate(2-) + ganglioside GM1 <=> CMP + GD1b + proton in the cytoplasm. GD1b synthase, encoded by AYS12_RS04970.
- N-Acetyl-D-galactosaminyl-1,4-beta-N-acetylneuraminyl-2,3-alpha-D- galactosyl-1,4-beta-D-glucosylceramide + CMP-N-acetyl-beta-neuraminate(2-) <=> CMP + GD2 + proton in the cytoplasm. GD2 synthase, encoded by AYS12_RS04970.
- CMP-N-acetyl-beta-neuraminate(2-) + GT1a <=> CMP + GQ1 + proton in the cytoplasm. GQ1 synthase, encoded by AYS12_RS04970.
- CMP-N-acetyl-beta-neuraminate(2-) + N-acetylneuraminosyl-D-galactosyl-N-acetyl-D-galactosaminyl-(N-acetylneuraminosyl)-D-galactosyl-D-glucosylceramide dianion <=> CMP + GT1b + proton in the cytoplasm. GT1b synthase, encoded by AYS12_RS04970.